One subsystem of Roseibacterium-elongatum (paromita98/RECONSTRUCTION-OF-GENOME-SCALE-METABOLIC-MODEL), a genome-scale metabolic model of Roseicyclus elongatus: 3 reactions and 1 gene.

reaction | equation | compartment | EC | gene rule | PMID
UDPglucose 4-epimerase | UDP-glucose ⇌ UDP-galactose | cytosol | 5.1.3.2 | NZ_CP004372_1_1185451_1184456 | -
UDP-N-acetyl-D-glucosamine 4-epimerase | UDP-N-acetylglucosamine ⇌ UDP-N-acetyl-D-galactosamine | cytosol | 5.1.3.2 | NZ_CP004372_1_1185451_1184456 | -
dTDPglucose 4-epimerase | dTDPglucose ⇌ dTDP-galactose | cytosol | 5.1.3.2 | NZ_CP004372_1_1185451_1184456 | -

Subsystem: UDP-alpha-D-galactose biosynthesis